1496.3074.PATRIC.KEGGprot.bhi (csbl/cdifficile_diet_interactions): Pantothenate and CoA biosynthesis
Organism: an organism or community that the file does not name
13 reactions and 13 genes.
The model file names no subsystems; reactions are grouped by the subsystem or pathway that their identifiers have in BiGG, VMH, KEGG or MetaCyc, so a group may be only a fragment of its pathway.
The model names genes by KEGG entries, such as cdf:CD630_01880. These are probably homologs, not this organism's own genes.

1. (R)-Pantoate:NADP+ 2-oxidoreductase, EC 1.1.1.169
   Pantoate + NADP <-> 2-Dehydropantoate + NADPH + H+  (cytosol)
   Genes: cdf:CD630_01880

2. 3-CH3-2-OXOBUTANOATE-OH-CH3-XFER-RXN, EC 2.1.2.11
   H2O + 3-Methyl-2-oxobutanoate + 5-10-Methylenetetrahydrofolate <-> Tetrahydrofolate + 2-Dehydropantoate  (cytosol)
   Genes: cdf:CD630_15130 or cdc:CD196_1385

3. ATP:pantothenate 4'-phosphotransferase, EC 2.7.1.33, 2.7.1.34
   Pantetheine + ATP <-> Phosphopantetheine + ADP + H+  (cytosol)
   Genes: cdc:CD196_3346

4. Pantetheine-Phosphate Adenylyltransferase, EC 2.7.7.3
   ATP + Phosphopantetheine -> PPi + Dephospho-CoA  (cytosol)
   Genes: cdf:CD630_25580

5. Dephospho-Coa Kinase, EC 2.7.1.24
   Dephospho-CoA + ATP -> ADP + CoA + H+  (cytosol)
   Genes: svi:Svir_25920 or cdc:CD196_0987

6. ATP:pantothenate 4'-phosphotransferase, EC 2.7.1.33
   PAN + ATP <-> ADP + H+ + 4-phosphopantothenate  (cytosol)
   Genes: cdc:CD196_3346

7. (R)-4'-Phosphopantothenate:L-Cysteine Ligase, EC 6.3.2.5
   4-phosphopantothenate + CTP + L-Cysteine -> CMP + PPi + 2 H+ + (R)-4'-Phosphopantothenoyl-L-cysteine  (cytosol)
   Genes: cdf:CD630_25870 or gac:GACE_1883

8. N-[(R)-4'-Phosphopantothenoyl]-L-cysteine carboxy-lyase, EC 4.1.1.36
   (R)-4'-Phosphopantothenoyl-L-cysteine + H+ -> Phosphopantetheine + CO2  (cytosol)
   Genes: cdf:CD630_25870 or gac:GACE_1883

9. ATP:pantothenate 4'-phosphotransferase, EC 2.7.1.33
   N-Pantothenoylcysteine + ATP <-> ADP + H+ + (R)-4'-Phosphopantothenoyl-L-cysteine  (cytosol)
   Genes: cdc:CD196_3346

10. CoA:apo-[acyl-carrier-protein] pantetheinephosphotransferase, EC 2.7.8.-, 2.7.8.7
   apo-ACP + CoA <-> Adenosine 3-5-bisphosphate + ACP  (cytosol)
   Genes: cdc:CD196_3256

11. Acetolactate Synthase, EC 2.2.1.6
   2 Pyruvate + H+ -> CO2 + ALCTT  (cytosol)
   Genes: cdf:CD630_15660

12. 2,3-Dihydroxy-3-Methylbutanoate:Nadp+ Oxidoreductase (Isomerizing), EC 1.1.1.86
   ALCTT + NADPH + H+ <-> 2,3-Dihydroxy-isovalerate + NADP  (cytosol)
   Genes: cdc:CD196_1436

13. 2,3-Dihydroxy-3-methylbutanoate hydro-lyase, EC 4.2.1.9
   2,3-Dihydroxy-isovalerate -> H2O + 3-Methyl-2-oxobutanoate  (cytosol)
   Genes: cdc:CD196_1884

Genes: cdf:CD630_25870, gac:GACE_1883, cdf:CD630_01880, svi:Svir_25920, cdc:CD196_0987, cdc:CD196_1436, cdc:CD196_3346, cdf:CD630_15130, cdc:CD196_1385, cdc:CD196_3256, cdc:CD196_1884, cdf:CD630_25580, cdf:CD630_15660